A KEGG organism pathway
Organism: Sphingobium cloacae (Prokaryotes > Bacteria > Alphaproteobacteria > Sphingobium)
Projected from a reference pathway through KEGG orthologs, so not all of it need apply to this organism.
Only part of this genome's gene assignments is listed here. (part 7 of 7)

Further reactions
D-Tagatose 6-phosphate <=> D-Tagatose 1,6-bisphosphate. D-Tagatose 6-phosphate + ATP <=> D-Tagatose 1,6-bisphosphate + ADP (R03236, EC 2.7.1.11). Catalysed by 6-phosphofructokinase 2: SCLO_1003930.
D-Tagatose 6-phosphate <=> D-Tagatose 1,6-bisphosphate. CTP + D-Tagatose 6-phosphate <=> CDP + D-Tagatose 1,6-bisphosphate (R03237, EC 2.7.1.11). Catalysed by 6-phosphofructokinase 2: SCLO_1003930.
D-Tagatose 6-phosphate <=> D-Tagatose 1,6-bisphosphate. UTP + D-Tagatose 6-phosphate <=> UDP + D-Tagatose 1,6-bisphosphate (R03238, EC 2.7.1.11). Catalysed by 6-phosphofructokinase 2: SCLO_1003930.
D-Tagatose 6-phosphate <=> D-Tagatose 1,6-bisphosphate. ITP + D-Tagatose 6-phosphate <=> IDP + D-Tagatose 1,6-bisphosphate (R03239, EC 2.7.1.11). Catalysed by 6-phosphofructokinase 2: SCLO_1003930.
myo-Inositol 4-phosphate <=> myo-Inositol. myo-Inositol 4-phosphate + H2O <=> myo-Inositol + Orthophosphate (R01186, EC 3.1.3.25). Catalysed by myo-inositol-1(or 4)-monophosphatase: SCLO_1011650, SCLO_1025900, SCLO_1026770, SCLO_1028130.
Agmatine <=> N-Carbamoylputrescine. Agmatine + H2O <=> N-Carbamoylputrescine + Ammonia (R01416, EC 3.5.3.12). Catalysed by agmatine deiminase: SCLO_1005850.
N-Carbamoylputrescine <=> Putrescine. N-Carbamoylputrescine + H2O <=> Putrescine + CO2 + Ammonia (R01152, EC 3.5.1.53). Catalysed by N-carbamoylputrescine amidase: SCLO_1005830.
4-Aminobutyraldehyde <=> 4-Aminobutanoate. 4-Aminobutyraldehyde + NADP+ + H2O <=> 4-Aminobutanoate + NADPH + H+ (R01986, EC 1.2.1.3). Catalysed by aldehyde dehydrogenase (NAD+): SCLO_1005420, SCLO_1006760, SCLO_1015380, hqdC.
4-Aminobutyraldehyde <=> 4-Aminobutanoate. 4-Aminobutyraldehyde + NAD+ + H2O <=> 4-Aminobutanoate + NADH + H+ (R02549, EC 1.2.1.3). Catalysed by aldehyde dehydrogenase (NAD+): SCLO_1005420, SCLO_1006760, SCLO_1015380, hqdC.
Agmatine <=> N1-[(S)-3-amino-3-carboxypropyl]agmatine. N1-[(S)-3-amino-3-carboxypropyl]agmatine + NADP+ + H2O <=> Agmatine + L-Aspartate 4-semialdehyde + NADPH + H+ (R13291, EC 1.5.1.55). Catalysed by carboxyaminopropylagmatine dehydrogenase: SCLO_1009410.
N1-[(S)-3-amino-3-carboxypropyl]agmatine <=> N1-(3-Aminopropyl)agmatine. N1-[(S)-3-amino-3-carboxypropyl]agmatine <=> N1-(3-Aminopropyl)agmatine + CO2 (R13284, EC 4.1.1.127). Catalysed by carboxyaminopropylagmatine decarboxylase: SCLO_1009420.
3,4-Dihydroxymandelaldehyde <=> 3,4-Dihydroxyphenylethyleneglycol. 3,4-Dihydroxyphenylethyleneglycol + NAD+ <=> 3,4-Dihydroxymandelaldehyde + NADH + H+ (R04880, EC 1.1.1.1). Catalysed by S-(hydroxymethyl)glutathione dehydrogenase / alcohol dehydrogenase: SCLO_1021540, SCLO_1030160, SCLO_3000690, SCLO_4000230; alcohol dehydrogenase, propanol-preferring: SCLO_2000520.
N-Methylhydantoin <=> N-Carbamoylsarcosine. ATP + N-Methylhydantoin + 2 H2O <=> ADP + Orthophosphate + N-Carbamoylsarcosine (R03187, EC 3.5.2.14). Catalysed by N-methylhydantoinase A: SCLO_1000420; N-methylhydantoinase B: SCLO_1000410.
L-Glutamate 5-semialdehyde <=> L-Glutamate. L-Glutamate 5-semialdehyde + NAD+ + H2O <=> L-Glutamate + NADH + H+ (R00245, EC 1.2.1.88). Catalysed by RHH-type transcriptional regulator, proline utilization regulon repressor / proline dehydrogenase / delta 1-pyrroline-5-carboxylate dehydrogenase: SCLO_1013120.
3'-Phosphoadenylyl sulfate <=> Adenylyl sulfate. 3'-Phosphoadenylyl sulfate + H2O <=> Adenylyl sulfate + Orthophosphate (R00508, EC 3.1.3.7). Catalysed by 3'(2'), 5'-bisphosphate nucleotidase: SCLO_1031480.
UDP-L-arabinose <=> UDP-L-arabinofuranose (R09009, EC 5.4.99.9). Catalysed by UDP-galactopyranose mutase: SCLO_1028190.
sn-Glycerol 3-phosphate <=> Glycerone phosphate. sn-Glycerol 3-phosphate + NAD+ <=> Glycerone phosphate + NADH + H+ (R00842, EC 1.1.1.94). Catalysed by glycerol-3-phosphate dehydrogenase (NAD(P)+): SCLO_1021080.
sn-Glycerol 3-phosphate <=> Glycerone phosphate. sn-Glycerol 3-phosphate + NADP+ <=> Glycerone phosphate + NADPH + H+ (R00844, EC 1.1.1.94). Catalysed by glycerol-3-phosphate dehydrogenase (NAD(P)+): SCLO_1021080.
sn-Glycerol 3-phosphate <=> Glycerol. ATP + Glycerol <=> ADP + sn-Glycerol 3-phosphate (R00847, EC 2.7.1.30). Catalysed by glycerol kinase: SCLO_1017590.
sn-Glycerol 3-phosphate <=> Glycerone phosphate. sn-Glycerol 3-phosphate + FAD <=> Glycerone phosphate + FADH2 (R00848, EC 1.1.5.3). Catalysed by glycerol-3-phosphate dehydrogenase: SCLO_1017600.
sn-Glycerol 3-phosphate <=> 1-Acyl-sn-glycerol 3-phosphate. Acyl phosphate + sn-Glycerol 3-phosphate <=> 1-Acyl-sn-glycerol 3-phosphate + Orthophosphate (R12241, EC 2.3.1.275). Catalysed by acyl phosphate:glycerol-3-phosphate acyltransferase: SCLO_1009330.
1-Organyl-2-lyso-sn-glycero-3-phosphocholine <=> 1-Radyl-2-acyl-sn-glycero-3-phosphocholine. 1-Radyl-2-acyl-sn-glycero-3-phosphocholine + H2O <=> 1-Organyl-2-lyso-sn-glycero-3-phosphocholine + Carboxylate (R07387, EC 3.1.1.4). Catalysed by phospholipase A1/A2: SCLO_1001420, SCLO_1004450, SCLO_6000480.
Phytic acid <=> D-myo-Inositol 1,2,4,5,6-pentakisphosphate. Phytic acid + H2O <=> D-myo-Inositol 1,2,4,5,6-pentakisphosphate + Orthophosphate (R03371, EC 3.1.3.8). Catalysed by 3-phytase: SCLO_1023850.
CDP-diacylglycerol <=> Phosphatidylglycerophosphate. CDP-diacylglycerol + sn-Glycerol 3-phosphate <=> CMP + Phosphatidylglycerophosphate (R01801, EC 2.7.8.5). Catalysed by CDP-diacylglycerol---glycerol-3-phosphate 3-phosphatidyltransferase: SCLO_1008490.
Cardiolipin <=> Phosphatidylglycerol. Phosphatidylglycerol + Phosphatidylethanolamine <=> Cardiolipin + Ethanolamine (R11062, EC 2.7.8.-). Catalysed by cardiolipin synthase C: SCLO_1004410.
D-Glucose 6-phosphate <=> D-Glucose. ATP + D-Glucose <=> ADP + D-Glucose 6-phosphate (R00299, EC 2.7.1.2). Catalysed by glucokinase: SCLO_1012800.
D-Glucose 6-phosphate <=> D-Fructose 6-phosphate (R00771, EC 5.3.1.9). Catalysed by glucose-6-phosphate isomerase: SCLO_1009240; transaldolase / glucose-6-phosphate isomerase: SCLO_2002830.
D-Ornithine <=> 5-Amino-2-oxopentanoic acid. D-Ornithine + 2-Oxo acid <=> 5-Amino-2-oxopentanoic acid + D-Amino acid (R02459, EC 2.6.1.21). Catalysed by D-alanine transaminase: SCLO_1020100.
Glutathione <=> Cys-Gly. Glutathione + H2O <=> Cys-Gly + L-Glutamate (R00494, EC 3.4.19.13). Catalysed by gamma-glutamyltranspeptidase / glutathione hydrolase: SCLO_1019780.
Cys-Gly <=> Glycine + L-Cysteine. Cys-Gly + H2O <=> L-Cysteine + Glycine (R00899, EC 3.4.11.1, 3.4.11.2). Catalysed by leucyl aminopeptidase: SCLO_1018070, SCLO_1032150; aminopeptidase N: SCLO_1021850.
Glutathione <=> (5-L-Glutamyl)-L-amino acid. Glutathione + L-Amino acid <=> Cys-Gly + (5-L-Glutamyl)-L-amino acid (R01262, EC 2.3.2.2). Catalysed by gamma-glutamyltranspeptidase / glutathione hydrolase: SCLO_1019780.
Glutathione <=> R-S-Glutathione. RX + Glutathione <=> Halide + R-S-Glutathione (R03522, EC 2.5.1.18). Catalysed by glutathione S-transferase: SCLO_1001340, SCLO_1001580, SCLO_1002700, SCLO_1008240, SCLO_1014060, SCLO_1014230, SCLO_1016690, SCLO_1018010, SCLO_1019610, SCLO_1031790, SCLO_1032010, SCLO_2001480.
R-S-Glutathione <=> R-S-Cysteinylglycine. R-S-Glutathione + H2O <=> R-S-Cysteinylglycine + L-Glutamate (R03916, EC 2.3.2.2). Catalysed by gamma-glutamyltranspeptidase / glutathione hydrolase: SCLO_1019780.
R-S-Cysteinylglycine <=> S-Substituted L-cysteine. R-S-Cysteinylglycine + H2O <=> S-Substituted L-cysteine + Glycine (R04951, EC 3.4.11.1, 3.4.11.2). Catalysed by leucyl aminopeptidase: SCLO_1018070, SCLO_1032150; aminopeptidase N: SCLO_1021850.
Glutathione disulfide <=> Glutathione. 2 Glutathione + NADP+ <=> Glutathione disulfide + NADPH + H+ (R00115, EC 1.8.1.7). Catalysed by glutathione reductase (NADPH): SCLO_1009230.
Glutathione disulfide <=> Glutathione. Hydrogen peroxide + 2 Glutathione <=> Glutathione disulfide + 2 H2O (R00274, EC 1.11.1.9). Catalysed by glutathione peroxidase: SCLO_1008710.
Glutathione disulfide <=> Glutathione. 2 Glutathione + ROOH <=> Glutathione disulfide + H2O + ROH (R12578, EC 1.11.1.27). Catalysed by glutaredoxin/glutathione-dependent peroxiredoxin: SCLO_1007100.
Nitroalkane <=> Nitrite. Ethylnitronate + Oxygen + Reduced FMN <=> Acetaldehyde + Nitrite + FMN + H2O (R00025, EC 1.13.12.16). Catalysed by nitronate monooxygenase: SCLO_1008420.
4-Hydroxy-2-oxoglutarate <=> Glyoxylate. 4-Hydroxy-2-oxoglutarate <=> Pyruvate + Glyoxylate (R00470, EC 4.1.3.42). Catalysed by 2-dehydro-3-deoxyphosphogluconate aldolase / (4S)-4-hydroxy-2-oxoglutarate aldolase: SCLO_1012790.
L-Asparagine <=> L-Aspartate. L-Asparagine + H2O <=> L-Aspartate + Ammonia (R00485, EC 3.5.1.1). Catalysed by L-asparaginase: SCLO_1030470.
Nitrile <=> Ammonia. Nitrile + 2 H2O <=> Carboxylate + Ammonia (R00540, EC 3.5.5.1). Catalysed by nitrilase: SCLO_1003220.
L-Asparagine <=> L-Aspartate. ATP + L-Aspartate + L-Glutamine + H2O <=> AMP + Diphosphate + L-Asparagine + L-Glutamate (R00578, EC 6.3.5.4). Catalysed by asparagine synthase (glutamine-hydrolysing): SCLO_1010220.
ITP <=> IMP. ITP + H2O <=> IMP + Diphosphate (R00720, EC 3.6.1.66). Catalysed by XTP/dITP diphosphohydrolase: SCLO_1030830; nucleoside triphosphate diphosphatase: SCLO_1006710.
ITP <=> IDP. ATP + IDP <=> ADP + ITP (R00722, EC 2.7.4.6). Catalysed by nucleoside-diphosphate kinase: SCLO_1018050.
Ethanol <=> Acetaldehyde. Ethanol + NAD+ <=> Acetaldehyde + NADH + H+ (R00754, EC 1.1.1.1). Catalysed by S-(hydroxymethyl)glutathione dehydrogenase / alcohol dehydrogenase: SCLO_1021540, SCLO_1030160, SCLO_3000690, SCLO_4000230; alcohol dehydrogenase, propanol-preferring: SCLO_2000520.
ADP-ribose <=> D-Ribose 5-phosphate. ADP-ribose + H2O <=> AMP + D-Ribose 5-phosphate (R01054, EC 3.6.1.13, 3.6.1.-). Catalysed by ADP-ribose diphosphatase: SCLO_1028480.
O-Acetyl-L-homoserine <=> L-Homocysteine. O-Acetyl-L-homoserine + Hydrogen sulfide <=> L-Homocysteine + Acetate (R01287, EC 2.5.1.49). Catalysed by O-acetylhomoserine (thiol)-lyase: SCLO_1012280.
Acyl-[acyl-carrier protein] <=> trans-2,3-Dehydroacyl-[acyl-carrier protein]. Acyl-[acyl-carrier protein] + NADP+ <=> trans-2,3-Dehydroacyl-[acyl-carrier protein] + NADPH + H+ (R01404, EC 1.3.1.10). Catalysed by enoyl-[acyl-carrier protein] reductase I: SCLO_1001430, SCLO_1002110, SCLO_1029940, SCLO_2001280.
Cob(I)alamin <=> Cobamide coenzyme. ATP + Cob(I)alamin <=> Triphosphate + Cobamide coenzyme (R01492, EC 2.5.1.17). Catalysed by cob(I)alamin adenosyltransferase: SCLO_1032650; cob(I)alamin adenosyltransferase: SCLO_1025330.
Deoxycytidine <=> dCMP. dCMP + H2O <=> Deoxycytidine + Orthophosphate (R01664, EC 3.1.3.5). Catalysed by 5'/3'-nucleotidase: SCLO_1032200.
Pyridoxal <=> Pyridoxamine. Pyridoxamine + H2O + Oxygen <=> Pyridoxal + Ammonia + Hydrogen peroxide (R01710, EC 1.4.3.5). Catalysed by pyridoxamine 5'-phosphate oxidase: SCLO_1029970.
Pyridoxal <=> Pyridoxine. Pyridoxine + Oxygen <=> Pyridoxal + Hydrogen peroxide (R01711, EC 1.4.3.5). Catalysed by pyridoxamine 5'-phosphate oxidase: SCLO_1029970.
(R)-S-Lactoylglutathione <=> (R)-Lactate. (R)-S-Lactoylglutathione + H2O <=> Glutathione + (R)-Lactate (R01736, EC 3.1.2.6). Catalysed by hydroxyacylglutathione hydrolase: SCLO_1026570, SCLO_1032460.
O-Acetyl-L-homoserine <=> L-Homoserine. Acetyl-CoA + L-Homoserine <=> CoA + O-Acetyl-L-homoserine (R01776, EC 2.3.1.31). Catalysed by homoserine O-acetyltransferase/O-succinyltransferase: SCLO_1021350.
O-Acetyl-L-homoserine <=> L-Homocysteine. O-Acetyl-L-homoserine + Thiosulfate + Thioredoxin + H+ <=> L-Homocysteine + Sulfite + Thioredoxin disulfide + Acetate (R02026). Catalysed by cystathionine gamma-synthase: SCLO_1030140; O-acetylhomoserine (thiol)-lyase: SCLO_1012280.
Imidazole-4-acetaldehyde <=> Imidazole-4-acetate. Imidazole-4-acetaldehyde + NAD+ + H2O <=> Imidazole-4-acetate + NADH + H+ (R04065, EC 1.2.1.3). Catalysed by aldehyde dehydrogenase (NAD+): SCLO_1005420, SCLO_1006760, SCLO_1015380, hqdC.
Arachidonate <=> Phosphatidylcholine. Phosphatidylcholine + H2O <=> 1-Acyl-sn-glycero-3-phosphocholine + Arachidonate (R01317, EC 3.1.1.4). Catalysed by phospholipase A1/A2: SCLO_1001420, SCLO_1004450, SCLO_6000480.
Nicotinamide-beta-riboside <=> Nicotinamide D-ribonucleotide. Nicotinamide D-ribonucleotide + H2O <=> Nicotinamide-beta-riboside + Orthophosphate (R02323, EC 3.1.3.5). Catalysed by 5'/3'-nucleotidase: SCLO_1032200.
Nicotinamide D-ribonucleotide <=> NAD+. NAD+ + H2O <=> AMP + Nicotinamide D-ribonucleotide (R00103, EC 3.6.1.22, 3.6.1.9). Catalysed by NAD+ diphosphatase: SCLO_1026750; nucleoside triphosphate diphosphatase: SCLO_1006710.
Nicotinamide D-ribonucleotide <=> NAD+. ATP + Nicotinamide D-ribonucleotide <=> Diphosphate + NAD+ (R00137, EC 2.7.7.18). Catalysed by nicotinate-nucleotide adenylyltransferase: SCLO_1030630.
Nicotinamide D-ribonucleotide <=> Nicotinate D-ribonucleotide. Nicotinamide D-ribonucleotide + H2O <=> Nicotinate D-ribonucleotide + Ammonia (R02322, EC 3.5.1.42). Catalysed by nicotinamide-nucleotide amidase: SCLO_1006620, SCLO_1013770.
Deoxycytidine <=> Deoxyuridine. Deoxycytidine + H2O <=> Deoxyuridine + Ammonia (R02485, EC 3.5.4.5). Catalysed by cytidine deaminase: SCLO_1010040.
Deoxyuridine <=> dUMP. dUMP + H2O <=> Deoxyuridine + Orthophosphate (R02102, EC 3.1.3.5). Catalysed by 5'/3'-nucleotidase: SCLO_1032200.
Deoxyuridine <=> Uracil. Deoxyuridine + Orthophosphate <=> Uracil + 2-Deoxy-D-ribose 1-phosphate (R02484, EC 2.4.2.4). Catalysed by thymidine phosphorylase: SCLO_1003870, SCLO_2001390.
(R)-S-Lactoylglutathione <=> Methylglyoxal. (R)-S-Lactoylglutathione <=> Glutathione + Methylglyoxal (R02530, EC 4.4.1.5). Catalysed by lactoylglutathione lyase: SCLO_1026560.
beta-D-Fructose 6-phosphate <=> alpha-D-Glucose 6-phosphate. alpha-D-Glucose 6-phosphate <=> beta-D-Fructose 6-phosphate (R02740, EC 5.3.1.9). Catalysed by glucose-6-phosphate isomerase: SCLO_1009240; transaldolase / glucose-6-phosphate isomerase: SCLO_2002830.
3-Oxoacyl-[acyl-carrier protein] <=> (3R)-3-Hydroxyacyl-[acyl-carrier protein]. (3R)-3-Hydroxyacyl-[acyl-carrier protein] + NADP+ <=> 3-Oxoacyl-[acyl-carrier protein] + NADPH + H+ (R02767, EC 1.1.1.100). Catalysed by 3-oxoacyl-[acyl-carrier protein] reductase: SCLO_1006340, SCLO_1012340.
(3R)-3-Hydroxyacyl-[acyl-carrier protein] <=> trans-2,3-Dehydroacyl-[acyl-carrier protein]. (3R)-3-Hydroxyacyl-[acyl-carrier protein] <=> trans-2,3-Dehydroacyl-[acyl-carrier protein] + H2O (R10208, EC 4.2.1.59). Catalysed by 3-hydroxyacyl-[acyl-carrier-protein] dehydratase: SCLO_1027930.
UDP-N-acetylmuramoyl-L-alanine <=> UDP-N-acetylmuramoyl-L-alanyl-D-glutamate. ATP + UDP-N-acetylmuramoyl-L-alanine + D-Glutamate <=> ADP + Orthophosphate + UDP-N-acetylmuramoyl-L-alanyl-D-glutamate (R02783, EC 6.3.2.9). Catalysed by UDP-N-acetylmuramoylalanine--D-glutamate ligase: SCLO_1029330.
UDP-N-acetylmuramoyl-L-alanyl-gamma-D-glutamyl-L-lysine <=> UDPMurNAc(oyl-L-Ala-D-gamma-Glu-L-Lys-D-Ala-D-Ala). ATP + UDP-N-acetylmuramoyl-L-alanyl-gamma-D-glutamyl-L-lysine + D-Alanyl-D-alanine <=> ADP + Orthophosphate + UDPMurNAc(oyl-L-Ala-D-gamma-Glu-L-Lys-D-Ala-D-Ala) (R04573, EC 6.3.2.10). Catalysed by UDP-N-acetylmuramoyl-tripeptide--D-alanyl-D-alanine ligase: SCLO_1029310.
UDPMurNAc(oyl-L-Ala-D-gamma-Glu-L-Lys-D-Ala-D-Ala) <=> MurAc(oyl-L-Ala-D-gamma-Glu-L-Lys-D-Ala-D-Ala)-diphospho-undecaprenol. UDPMurNAc(oyl-L-Ala-D-gamma-Glu-L-Lys-D-Ala-D-Ala) + di-trans,poly-cis-Undecaprenyl phosphate <=> UMP + MurAc(oyl-L-Ala-D-gamma-Glu-L-Lys-D-Ala-D-Ala)-diphospho-undecaprenol (R05629, EC 2.7.8.13). Catalysed by phospho-N-acetylmuramoyl-pentapeptide-transferase: SCLO_1029320.
MurAc(oyl-L-Ala-D-gamma-Glu-L-Lys-D-Ala-D-Ala)-diphospho-undecaprenol <=> Undecaprenyl-diphospho-N-acetylmuramoyl-(N-acetylglucosamine)-L-alanyl-gamma-D-glutamyl-L-lysyl-D-alanyl-D-alanine. MurAc(oyl-L-Ala-D-gamma-Glu-L-Lys-D-Ala-D-Ala)-diphospho-undecaprenol + UDP-N-acetyl-alpha-D-glucosamine <=> Undecaprenyl-diphospho-N-acetylmuramoyl-(N-acetylglucosamine)-L-alanyl-gamma-D-glutamyl-L-lysyl-D-alanyl-D-alanine + UDP (R05662, EC 2.4.1.227). Catalysed by UDP-N-acetylglucosamine--N-acetylmuramyl-(pentapeptide) pyrophosphoryl-undecaprenol N-acetylglucosamine transferase: SCLO_1029350.
XTP <=> Xanthosine 5'-phosphate. XTP + H2O <=> Xanthosine 5'-phosphate + Diphosphate (R02720, EC 3.6.1.66). Catalysed by XTP/dITP diphosphohydrolase: SCLO_1030830.
Pantetheine <=> Pantetheine 4'-phosphate. ATP + Pantetheine <=> ADP + Pantetheine 4'-phosphate (R02971, EC 2.7.1.33). Catalysed by type III pantothenate kinase: SCLO_1011490.
UDP-N-acetylmuramoyl-L-alanine <=> UDP-N-acetylmuramate. ATP + UDP-N-acetylmuramate + L-Alanine <=> ADP + Orthophosphate + UDP-N-acetylmuramoyl-L-alanine (R03193, EC 6.3.2.8). Catalysed by UDP-N-acetylmuramate--alanine ligase: SCLO_1029360.
O-Acetyl-L-homoserine <=> L-Cystathionine. O-Acetyl-L-homoserine + L-Cysteine <=> L-Cystathionine + Acetate (R03217, EC 2.5.1.48). Catalysed by cystathionine gamma-synthase: SCLO_1030140.
4-Trimethylammoniobutanal <=> 4-Trimethylammoniobutanoate. 4-Trimethylammoniobutanal + NAD+ + H2O <=> 4-Trimethylammoniobutanoate + NADH + H+ (R03283, EC 1.2.1.3). Catalysed by aldehyde dehydrogenase (NAD+): SCLO_1005420, SCLO_1006760, SCLO_1015380, hqdC.
2-Carboxy-2,5-dihydro-5-oxofuran-2-acetate <=> 2-Oxo-2,3-dihydrofuran-5-acetate. 2-Carboxy-2,5-dihydro-5-oxofuran-2-acetate <=> 2-Oxo-2,3-dihydrofuran-5-acetate + CO2 (R03470, EC 4.1.1.44). Catalysed by 4-carboxymuconolactone decarboxylase: SCLO_1013910.
3'-AMP <=> Adenosine. 3'-AMP + H2O <=> Adenosine + Orthophosphate (R01562, EC 3.1.3.6). Catalysed by 5'/3'-nucleotidase: SCLO_1032200.
3'-UMP <=> Uridine. 3'-UMP + H2O <=> Uridine + Orthophosphate (R01877, EC 3.1.3.6). Catalysed by 5'/3'-nucleotidase: SCLO_1032200.
Carbamate <=> Carbamoyl phosphate. ATP + Carbamate <=> ADP + Carbamoyl phosphate (R01395, EC 6.3.5.5). Catalysed by carbamoyl-phosphate synthase large subunit: SCLO_1011200; carbamoyl-phosphate synthase small subunit: SCLO_1011220.
D-Allose 6-phosphate <=> D-Allulose 6-phosphate (R09030, EC 5.3.1.6). Catalysed by ribose 5-phosphate isomerase B: SCLO_1005990.
L-Selenocysteine <=> L-Alanine + Hydrogen selenide. L-Selenocysteine + Reduced acceptor <=> Hydrogen selenide + L-Alanine + Acceptor (R03599, EC 4.4.1.16). Catalysed by cysteine desulfurase / selenocysteine lyase: SCLO_1019700.
Linoleate <=> Phosphatidylcholine. Phosphatidylcholine + H2O <=> 1-Acyl-sn-glycero-3-phosphocholine + Linoleate (R07064, EC 3.1.1.4). Catalysed by phospholipase A1/A2: SCLO_1001420, SCLO_1004450, SCLO_6000480.
Phylloquinone <=> Phylloquinol. Phylloquinone + NADH + H+ <=> Phylloquinol + NAD+ (R03816, EC 1.6.5.2). Catalysed by NAD(P)H dehydrogenase (quinone): SCLO_1001940; NAD(P)H dehydrogenase (quinone): SCLO_1010100, SCLO_6000410; NAD(P)H dehydrogenase (quinone): SCLO_1002790, SCLO_1015420.
Glutaminyl-tRNA <=> L-Glutamyl-tRNA(Gln). Glutaminyl-tRNA + L-Glutamate + Orthophosphate + ADP <=> L-Glutamyl-tRNA(Gln) + L-Glutamine + ATP + H2O (R03905, EC 6.3.5.7). Catalysed by aspartyl-tRNA(Asn)/glutamyl-tRNA(Gln) amidotransferase subunit A: SCLO_1010780; aspartyl-tRNA(Asn)/glutamyl-tRNA(Gln) amidotransferase subunit B: SCLO_1010770.
3'-CMP <=> Cytidine. 3'-CMP + H2O <=> Cytidine + Orthophosphate (R02370, EC 3.1.3.6). Catalysed by 5'/3'-nucleotidase: SCLO_1032200.
3-Hydroxyisovaleryl-CoA <=> 3-Methylcrotonyl-CoA. 3-Hydroxyisovaleryl-CoA <=> 3-Methylcrotonyl-CoA + H2O (R04137, EC 4.2.1.17). Catalysed by enoyl-CoA hydratase: SCLO_1012530; 3-hydroxyacyl-CoA dehydrogenase / enoyl-CoA hydratase / 3-hydroxybutyryl-CoA epimerase: SCLO_1012600.
(2S,3S)-3-Hydroxy-2-methylbutanoyl-CoA <=> 2-Methylacetoacetyl-CoA. (2S,3S)-3-Hydroxy-2-methylbutanoyl-CoA + NAD+ <=> 2-Methylacetoacetyl-CoA + NADH + H+ (R04203, EC 1.1.1.35). Catalysed by 3-hydroxyacyl-CoA dehydrogenase: SCLO_2000770; 3-hydroxyacyl-CoA dehydrogenase / enoyl-CoA hydratase / 3-hydroxybutyryl-CoA epimerase: SCLO_1012600.
(2S,3S)-3-Hydroxy-2-methylbutanoyl-CoA <=> 2-Methylbut-2-enoyl-CoA. (2S,3S)-3-Hydroxy-2-methylbutanoyl-CoA <=> 2-Methylbut-2-enoyl-CoA + H2O (R04204, EC 4.2.1.17). Catalysed by enoyl-CoA hydratase: SCLO_1012530; 3-hydroxyacyl-CoA dehydrogenase / enoyl-CoA hydratase / 3-hydroxybutyryl-CoA epimerase: SCLO_1012600.
2-Methylbut-2-enoyl-CoA <=> (S)-2-Methylbutanoyl-CoA. (S)-2-Methylbutanoyl-CoA + Acceptor <=> 2-Methylbut-2-enoyl-CoA + Reduced acceptor (R03172, EC 1.3.8.7). Catalysed by acyl-CoA dehydrogenase: SCLO_1000730, SCLO_1005730, SCLO_1006330, SCLO_1016640.
Cortolone <=> Tetrahydrocortisone. Cortolone + NAD+ <=> Tetrahydrocortisone + NADH + H+ (R04831, EC 1.1.1.53). Catalysed by 3alpha(or 20beta)-hydroxysteroid dehydrogenase: SCLO_1032300.
Cortol <=> Urocortisol. Cortol + NAD+ <=> Urocortisol + NADH + H+ (R04834, EC 1.1.1.53). Catalysed by 3alpha(or 20beta)-hydroxysteroid dehydrogenase: SCLO_1032300.
Pregnanediol <=> Pregnanolone. Pregnanediol + NAD+ <=> Pregnanolone + NADH + H+ (R04847, EC 1.1.1.53). Catalysed by 3alpha(or 20beta)-hydroxysteroid dehydrogenase: SCLO_1032300.
3-(3-Hydroxyphenyl)propanoic acid <=> 3-(2,3-Dihydroxyphenyl)propanoate. 3-(3-Hydroxyphenyl)propanoic acid + Oxygen + NADH + H+ <=> 3-(2,3-Dihydroxyphenyl)propanoate + H2O + NAD+ (R06786, EC 1.14.13.127). Catalysed by 3-(3-hydroxy-phenyl)propionate hydroxylase: opdA, nmoA.
Phenylpropanoate <=> cis-3-(Carboxy-ethyl)-3,5-cyclo-hexadiene-1,2-diol. Phenylpropanoate + Oxygen + NADH + H+ <=> cis-3-(Carboxy-ethyl)-3,5-cyclo-hexadiene-1,2-diol + NAD+ (R06782, EC 1.14.12.19). Catalysed by 3-phenylpropionate/trans-cinnamate dioxygenase ferredoxin reductase component: SCLO_1012290.
5-Hydroxyindoleacetaldehyde <=> 5-Hydroxyindoleacetate. 5-Hydroxyindoleacetaldehyde + NAD+ + H2O <=> 5-Hydroxyindoleacetate + H+ + NADH (R04903, EC 1.2.1.3). Catalysed by aldehyde dehydrogenase (NAD+): SCLO_1005420, SCLO_1006760, SCLO_1015380, hqdC.
L-Selenocysteine <=> L-Selenocystathionine. O-Phosphorylhomoserine + L-Selenocysteine <=> L-Selenocystathionine + Orthophosphate (R04944, EC 2.5.1.48). Catalysed by cystathionine gamma-synthase: SCLO_1030140.
L-Selenocystathionine <=> Selenohomocysteine. L-Selenocystathionine + H2O <=> Selenohomocysteine + Ammonia + Pyruvate (R04941, EC 4.4.1.13). Catalysed by cysteine-S-conjugate beta-lyase: SCLO_1030010.
Selenohomocysteine <=> L-Selenomethionine. Selenohomocysteine + 5-Methyltetrahydropteroyltri-L-glutamate <=> L-Selenomethionine + Tetrahydropteroyltri-L-glutamate (R09365, EC 2.1.1.13, 2.1.1.14). Catalysed by 5-methyltetrahydrofolate--homocysteine methyltransferase: SCLO_1015100, SCLO_1015110; 5-methyltetrahydropteroyltriglutamate--homocysteine methyltransferase: SCLO_1025230.
L-Selenomethionine <=> Methaneselenol. L-Selenomethionine + H2O <=> Methaneselenol + Ammonia + 2-Oxobutanoate (R04770, EC 4.4.1.11). Catalysed by methionine-gamma-lyase: SCLO_1021910.
L-Selenomethionine <=> Selenomethionyl-tRNA(Met). ATP + L-Selenomethionine + tRNA(Met) <=> AMP + Diphosphate + Selenomethionyl-tRNA(Met) (R04773, EC 6.1.1.10). Catalysed by methionyl-tRNA synthetase: SCLO_1007280.
L-Selenocysteine <=> L-Selenocystathionine. O-Succinyl-L-homoserine + L-Selenocysteine <=> L-Selenocystathionine + Succinate (R04946, EC 2.5.1.48). Catalysed by cystathionine gamma-synthase: SCLO_1030140.
Guanosine 3'-phosphate <=> Guanosine. Guanosine 3'-phosphate + H2O <=> Guanosine + Orthophosphate (R02148, EC 3.1.3.6). Catalysed by 5'/3'-nucleotidase: SCLO_1032200.
trans-3-Chloroacrylic acid <=> trans-3-Chloroallyl aldehyde. trans-3-Chloroallyl aldehyde + H2O <=> trans-3-Chloroacrylic acid + 2 H+ (R05237, EC 1.2.1.3). Catalysed by aldehyde dehydrogenase (NAD+): SCLO_1005420, SCLO_1006760, SCLO_1015380, hqdC.
trans-3-Chloroallyl aldehyde <=> trans-3-Chloro-2-propene-1-ol. trans-3-Chloro-2-propene-1-ol + NAD+ <=> trans-3-Chloroallyl aldehyde + NADH + H+ (R05233, EC 1.1.1.1). Catalysed by S-(hydroxymethyl)glutathione dehydrogenase / alcohol dehydrogenase: SCLO_1021540, SCLO_1030160, SCLO_3000690, SCLO_4000230; alcohol dehydrogenase, propanol-preferring: SCLO_2000520.
cis-3-Chloroacrylic acid <=> cis-3-Chloroallyl aldehyde. cis-3-Chloroallyl aldehyde + H2O <=> cis-3-Chloroacrylic acid + 2 H+ (R05238, EC 1.2.1.3). Catalysed by aldehyde dehydrogenase (NAD+): SCLO_1005420, SCLO_1006760, SCLO_1015380, hqdC.
cis-3-Chloroallyl aldehyde <=> cis-3-Chloro-2-propene-1-ol. cis-3-Chloro-2-propene-1-ol + NAD+ <=> cis-3-Chloroallyl aldehyde + NADH + H+ (R05234, EC 1.1.1.1). Catalysed by S-(hydroxymethyl)glutathione dehydrogenase / alcohol dehydrogenase: SCLO_1021540, SCLO_1030160, SCLO_3000690, SCLO_4000230; alcohol dehydrogenase, propanol-preferring: SCLO_2000520.
Chloroacetic acid <=> Chloroacetaldehyde. Chloroacetaldehyde + NAD+ + H2O <=> Chloroacetic acid + NADH + H+ (R05286, EC 1.2.1.3). Catalysed by aldehyde dehydrogenase (NAD+): SCLO_1005420, SCLO_1006760, SCLO_1015380, hqdC.
2-Chloromaleylacetate <=> 2-Maleylacetate. 2-Chloromaleylacetate + NADH <=> 2-Maleylacetate + NAD+ + Cl- (R05355, EC 1.3.1.32). Catalysed by maleylacetate reductase: SCLO_5000170, hqdD.
cis-2-Chloro-4-carboxymethylenebut-2-en-1,4-olide <=> 2-Chloromaleylacetate. cis-2-Chloro-4-carboxymethylenebut-2-en-1,4-olide + H2O <=> 2-Chloromaleylacetate (R05511, EC 3.1.1.45). Catalysed by carboxymethylenebutenolidase: SCLO_1016770, SCLO_1021790.
L-Allothreonine <=> Glycine. L-Allothreonine <=> Glycine + Acetaldehyde (R06171, EC 4.1.2.48). Catalysed by threonine aldolase: SCLO_1019650.
1-(1-Alkenyl)-sn-glycero-3-phosphoethanolamine <=> O-1-Alk-1-enyl-2-acyl-sn-glycero-3-phosphoethanolamine. O-1-Alk-1-enyl-2-acyl-sn-glycero-3-phosphoethanolamine + H2O <=> 1-(1-Alkenyl)-sn-glycero-3-phosphoethanolamine + Carboxylate (R07379, EC 3.1.1.4). Catalysed by phospholipase A1/A2: SCLO_1001420, SCLO_1004450, SCLO_6000480.
4-Fluoromuconolactone <=> 2-Maleylacetate. 4-Fluoromuconolactone + H2O <=> 2-Maleylacetate + Hydrofluoric acid (R08121, EC 3.1.1.45). Catalysed by carboxymethylenebutenolidase: SCLO_1016770, SCLO_1021790.
Linamarin <=> Acetone cyanohydrin. Linamarin + H2O <=> Acetone cyanohydrin + beta-D-Glucose (R10040, EC 3.2.1.21). Catalysed by beta-glucosidase: SCLO_1032770.
(S)-2-Aminobutanoate <=> 2-Oxobutanoate. (S)-2-Aminobutanoate + 2-Oxoglutarate <=> 2-Oxobutanoate + L-Glutamate (R10991, EC 2.6.1.42). Catalysed by branched-chain amino acid aminotransferase: SCLO_1019640.
(S)-2-Aminobutanoate <=> gamma-L-Glutamyl-L-2-aminobutyrate. ATP + L-Glutamate + (S)-2-Aminobutanoate <=> ADP + Orthophosphate + gamma-L-Glutamyl-L-2-aminobutyrate (R10993, EC 6.3.2.2). Catalysed by glutamate---cysteine ligase: SCLO_1026640.
gamma-L-Glutamyl-L-2-aminobutyrate <=> Ophthalmate. ATP + gamma-L-Glutamyl-L-2-aminobutyrate + Glycine <=> ADP + Orthophosphate + Ophthalmate (R10994, EC 6.3.2.3). Catalysed by glutathione synthase: SCLO_1014770.
H. pylori KDO2-lipid IVA <=> Stearoyl-KDO2-lipid IVA. Octadecanoyl-[acyl-carrier protein] + H. pylori KDO2-lipid IVA <=> Stearoyl-KDO2-lipid IVA + Acyl-carrier protein (R12193, EC 2.3.1.-). Catalysed by Kdo2-lipid IVA lauroyltransferase/acyltransferase: SCLO_1007430.
Acyl-[acyl-carrier protein] <=> Acyl phosphate. Acyl-[acyl-carrier protein] + Orthophosphate <=> Acyl phosphate + Acyl-carrier protein (R12240, EC 2.3.1.274). Catalysed by phosphate acyltransferase: SCLO_1032480.
Daidzin <=> Daidzein. Daidzin + H2O <=> Daidzein + beta-D-Glucose (R13051, EC 3.2.1.21). Catalysed by beta-glucosidase: SCLO_1032770.
Acyl-[acyl-carrier protein] + Malonyl-[acyl-carrier protein] <=> 3-Oxoacyl-[acyl-carrier protein] + CO2 + Acyl-carrier protein (R02768, EC 2.3.1.179). Catalysed by 3-oxoacyl-[acyl-carrier-protein] synthase II: SCLO_1012320.

Other genes on the map
SCLO_1005480: cytochrome c oxidase, cbb3-type subunit I [K00404; EC 7.1.1.9]
SCLO_1005460: cytochrome c oxidase, cbb3-type subunit III [K00406]
SCLO_1015910: ubiquinol-cytochrome c reductase iron-sulfur subunit [K00411; EC 7.1.1.8]
SCLO_1015890: cytochrome C [K00413]
SCLO_1023620: F0F1 ATP synthase subunit alpha [K02111; EC 7.1.2.2, 7.2.2.1]
SCLO_2001340: F0F1 ATP synthase subunit alpha [K02111; EC 7.1.2.2, 7.2.2.1]
SCLO_1023600: F-type H+-transporting ATPase beta chain [K02112; EC 7.1.2.2, 7.2.2.1]
SCLO_2001300: ATP synthase subunit beta [K02112; EC 7.1.2.2, 7.2.2.1]
SCLO_1023630: ATP synthase subunit delta [K02113]
SCLO_1020340: cytochrome c oxidase assembly protein [K02258]
SCLO_1020360: cytochrome c oxidase subunit I [K02274; EC 7.1.1.9]
SCLO_1020370: cytochrome c oxidase subunit II [K02275; EC 7.1.1.9]
SCLO_1020330: cytochrome B562 [K02276; EC 7.1.1.9]
SCLO_1029290: cell division protein FtsI [K03587; EC 3.4.16.4]
SCLO_1009940: monofunctional biosynthetic peptidoglycan transglycosylase [K03814; EC 2.4.99.28]
SCLO_1001270: NADH dehydrogenase [K03885; EC 1.6.5.9]
SCLO_1001310: NADH dehydrogenase [K03885; EC 1.6.5.9]
SCLO_1008520: penicillin-binding protein [K05366; EC 2.4.99.28, 3.4.16.4]
SCLO_1021740: penicillin-binding protein [K05366; EC 2.4.99.28, 3.4.16.4]
SCLO_1023580: penicillin-binding protein [K05366; EC 2.4.99.28, 3.4.16.4]
SCLO_1002270: penicillin binding protein 2 [K05515; EC 3.4.16.4]
SCLO_1007250: serine-type D-Ala-D-Ala carboxypeptidase [K07258; EC 3.4.16.4]

Name of this pathway: Metabolic pathways - Sphingobium cloacae
KEGG pathway sclo01100

Modules complete in this genome
Valine/isoleucine biosynthesis, pyruvate => valine / 2-oxobutanoate => isoleucine (M00019)
Serine biosynthesis, glycerate-3P => serine (M00020)
Cysteine biosynthesis, serine => cysteine (M00021)
Shikimate pathway, phosphoenolpyruvate + erythrose-4P => chorismate (M00022)
Tryptophan biosynthesis, chorismate => tryptophan (M00023)
Histidine biosynthesis, PRPP => histidine (M00026)
Ornithine biosynthesis, glutamate => ornithine (M00028)
Adenine ribonucleotide biosynthesis, IMP => ADP,ATP (M00049)
Guanine ribonucleotide biosynthesis, IMP => GDP,GTP (M00050)
Pyrimidine ribonucleotide biosynthesis, UMP => UDP/UTP,CDP/CTP (M00052)
Polyamine biosynthesis, arginine => ornithine => putrescine (M00134)
Ectoine biosynthesis, aspartate => ectoine (M00033)
Deoxyribonucleotide biosynthesis, ADP/GDP/CDP/UDP => dATP/dGTP/dCTP/dUTP (M00053)
beta-Oxidation, acyl-CoA synthesis (M00086)
NADH:quinone oxidoreductase, prokaryotes (M00144)
Succinate dehydrogenase, prokaryotes (M00149)
Citrate cycle, first carbon oxidation, oxaloacetate => 2-oxoglutarate (M00010)
Citrate cycle, second carbon oxidation, 2-oxoglutarate => oxaloacetate (M00011)
Glyoxylate cycle (M00012)
Glycolysis, core module involving three-carbon compounds (M00002)
Gluconeogenesis, oxaloacetate => fructose-6P (M00003)
Pentose phosphate pathway (Pentose phosphate cycle) (M00004)
PRPP biosynthesis, ribose-5P => PRPP (M00005)
Pentose phosphate pathway, oxidative phase, glucose-6P => ribulose-5P (M00006)
Glycolysis (Embden-Meyerhof pathway), glucose => pyruvate (M00001)
NAD biosynthesis, aspartate => quinolinate => NAD (M00115)
Glutathione biosynthesis, glutamate => glutathione (M00118)
Pentose phosphate pathway, non-oxidative phase, fructose-6P => ribose-5P (M00007)
Entner-Doudoroff pathway, glucose-6P => glyceraldehyde-3P + pyruvate (M00008)
Citrate cycle (TCA cycle, Krebs cycle) (M00009)
Proline biosynthesis, glutamate => proline (M00015)
Lysine biosynthesis, succinyl-DAP pathway, aspartate => lysine (M00016)
Methionine biosynthesis, aspartate => homoserine => methionine (M00017)
Threonine biosynthesis, aspartate => homoserine => threonine (M00018)
Coenzyme A biosynthesis, pantothenate => CoA (M00120)
Biotin biosynthesis, pimeloyl-ACP/CoA => biotin (M00123)
Propanoyl-CoA metabolism, propanoyl-CoA => succinyl-CoA (M00741)
Assimilatory sulfate reduction, sulfate => H2S (M00176)
Cytochrome bc1 complex respiratory unit (M00151)
Cytochrome c oxidase, prokaryotes (M00155)
UDP-Glc biosynthesis, Glc => UDP-Glc (M00549)
Glycine cleavage system (M00621)
Isoleucine biosynthesis, threonine => 2-oxobutanoate => isoleucine (M00570)
Phosphate acetyltransferase-acetate kinase pathway, acetyl-CoA => acetate (M00579)
Leucine biosynthesis, 2-oxoisovalerate => 2-oxoisocaproate (M00432)
Fatty acid biosynthesis, initiation (M00082)
Fatty acid biosynthesis, elongation (M00083)
CAM (Crassulacean acid metabolism), dark (M00168)
Pyruvate oxidation, pyruvate => acetyl-CoA (M00307)
beta-Oxidation (M00087)
Phosphatidylcholine (PC) biosynthesis, PE => PC (M00091)
Phosphatidylethanolamine (PE) biosynthesis, PA => PS => PE (M00093)
CAM (Crassulacean acid metabolism), light (M00169)
Arginine biosynthesis, ornithine => arginine (M00844)
dTDP-L-Rha biosynthesis, Glc-1P => dTDP-L-Rha (M00793)
Lipoic acid biosynthesis, plants and bacteria, octanoyl-ACP => dihydrolipoyl-E2/H (M00881)
Molybdenum cofactor biosynthesis, GTP => molybdenum cofactor (M00880)
Pyrimidine deoxyribonucleotide biosynthesis, UDP => dTTP (M00938)
Proline degradation, proline => glutamate (M00970)
UDP-GlcNAc biosynthesis, prokaryotes, Fru-6P => UDP-GlcNAc (M00909)
UDP-MurNAc biosynthesis, Fru-6P => UDP-MurNAc (M00995)
UDP-GlcA/GalA biosynthesis, UDP-Glc => UDP-GlcA => UDP-GalA (M00999)
UDP-ManNAcA biosynthesis, UDP-GlcNAc => UDP-ManNAcA (M01014)
UDP-Galf biosynthesis, UDP-Glc => UDP-Galf (M01004)
Methylcitrate cycle (M00982)
GDP-Man biosynthesis, Fru-6P => GDP-Man (M01000)

Related pathways
Glycolysis / Gluconeogenesis; Citrate cycle (TCA cycle); Pentose phosphate pathway; Pentose and glucuronate interconversions; Fructose and mannose metabolism; Galactose metabolism; Ascorbate and aldarate metabolism; Fatty acid biosynthesis; Fatty acid degradation; Mycolic acid biosynthesis; Ubiquinone and other terpenoid-quinone biosynthesis; Oxidative phosphorylation; Arginine biosynthesis; Purine metabolism; Pyrimidine metabolism; Alanine, aspartate and glutamate metabolism; Glycine, serine and threonine metabolism; Monobactam biosynthesis; Cysteine and methionine metabolism; Valine, leucine and isoleucine degradation; Valine, leucine and isoleucine biosynthesis; Lysine biosynthesis; Lysine degradation; Arginine and proline metabolism; Carbapenem biosynthesis; Histidine metabolism; Tyrosine metabolism; Phenylalanine metabolism; Chlorocyclohexane and chlorobenzene degradation; Benzoate degradation; Fluorobenzoate degradation; Tryptophan metabolism; Phenylalanine, tyrosine and tryptophan biosynthesis; Novobiocin biosynthesis; beta-Alanine metabolism; Taurine and hypotaurine metabolism; Selenocompound metabolism; Cyanoamino acid metabolism; D-Amino acid metabolism; Glutathione metabolism; Starch and sucrose metabolism; Amino sugar and nucleotide sugar metabolism; Streptomycin biosynthesis; Polyketide sugar unit biosynthesis; Acarbose and validamycin biosynthesis; Lipopolysaccharide biosynthesis; Biosynthesis of various nucleotide sugars; Exopolysaccharide biosynthesis; Peptidoglycan biosynthesis; Teichoic acid biosynthesis; Glycerolipid metabolism; Inositol phosphate metabolism; Glycerophospholipid metabolism; Ether lipid metabolism; Arabinogalactan biosynthesis - Mycobacterium; alpha-Linolenic acid metabolism; Sphingolipid metabolism; Pyruvate metabolism; Toluene degradation; Chloroalkane and chloroalkene degradation; Naphthalene degradation; Aminobenzoate degradation; Glyoxylate and dicarboxylate metabolism; Nitrotoluene degradation; Propanoate metabolism; Styrene degradation; Butanoate metabolism; C5-Branched dibasic acid metabolism; One carbon pool by folate; Methane metabolism; Carbon fixation by Calvin cycle; Other carbon fixation pathways; Thiamine metabolism; Riboflavin metabolism; Vitamin B6 metabolism; Nicotinate and nicotinamide metabolism; Pantothenate and CoA biosynthesis; Biotin metabolism; Lipoic acid metabolism; Folate biosynthesis; Atrazine degradation; Porphyrin metabolism; Terpenoid backbone biosynthesis; Limonene degradation; Carotenoid biosynthesis; Pinene, camphor and geraniol degradation; Nitrogen metabolism; Sulfur metabolism; Caprolactam degradation; Degradation of flavonoids; Steroid degradation; Biosynthesis of various plant secondary metabolites
